EMBL GEMs Clostridium perfringens ATCC 13124: Lipopolysaccharide Biosynthesis / Recycling
Organism: Clostridium perfringens ATCC 13124
4 reactions.
The model file names no subsystems; reactions are grouped by the subsystem or pathway that their identifiers have in BiGG, VMH, KEGG or MetaCyc, so a group may be only a fragment of its pathway.

reaction | equation | compartment | EC | gene rule | PMID
Galactosyltransferase LPS O antigen biosynthesis | Undecaprenyl phosphate + UDPgalactose => UMP + Undecaprenyl-diphosphate-galactose | cytosol | - | - | -
Rhamnosyl transferase LPS O antigen biosynthesis | DTDP-L-rhamnose + Undecaprenyl-diphosphate-galactose => DTDP + H+ + Undecaprenyl-diphosphate-galactose-rhamnose | cytosol | - | - | -
Mannosyl transferase LPS O antigen biosynthesis | GDP-D-mannose + Undecaprenyl-diphosphate-galactose-rhamnose => GDP + H+ + Undecaprenyl-diphosphate-galactose-rhamnose-mannose | cytosol | - | - | -
Abequosyl transferase LPS O antigen biosynthesis | Undecaprenyl-diphosphate-galactose-rhamnose-mannose + CDP-abequose => CDP + H+ + Undecaprenyl diphosphate galactose-rhamnose-mannose-abequose | cytosol | - | - | -